S1SBMLmodel (Benjamin-Reyes-S/MitoCore-curation-workflow): Electron transport chain CV
Organism: Homo sapiens
8 reactions and 21 genes.

1. CV MitoCore ATP synthase, EC 3.6.3.14, 3.6.3.10, 3.6.3.6, 7.1.2.2
   H [mitochondrion] + 2.7 Proton Motive Force [cytosol] + ADP [mitochondrion] + Orthophosphate [mitochondrion] + 3.23827e-07 Pseudo-metabolite of protein ENSG00000099624 [sMOMENT] + 3.23827e-07 Pseudo-metabolite of protein ENSG00000110955 [sMOMENT] + 3.23827e-07 Pseudo-metabolite of protein ENSG00000116459 [sMOMENT] + 3.23827e-07 Pseudo-metabolite of protein ENSG00000124172 [sMOMENT] + 3.23827e-07 Pseudo-metabolite of protein ENSG00000152234 [sMOMENT] + 3.23827e-07 Pseudo-metabolite of protein ENSG00000154723 [sMOMENT] + 3.23827e-07 Pseudo-metabolite of protein ENSG00000165629 [sMOMENT] + 3.23827e-07 Pseudo-metabolite of protein ENSG00000167283 [sMOMENT] + 3.23827e-07 Pseudo-metabolite of protein ENSG00000167863 [sMOMENT] + 3.23827e-07 Pseudo-metabolite of protein ENSG00000169020 [sMOMENT] + 3.23827e-07 Pseudo-metabolite of protein ENSG00000198899 [sMOMENT] + 3.23827e-07 Pseudo-metabolite of protein ENSG00000228253 [sMOMENT] + 3.23827e-07 Pseudo-metabolite of protein ENSG00000241468 [sMOMENT] + 3.23827e-07 Pseudo-metabolite of protein ENSG00000241837 [sMOMENT] + 0.000111476 prot_pool pseudometabolite for unmeasured proteins [autoPACMEN] -> H2O [mitochondrion] + 2.7 Proton Motive Force [mitochondrion] + ATP [mitochondrion] + arm reaction metabolite for splitting of CV_MitoCore forward [sMOMENT]
   Genes: ATP5F1D and ATP5F1B and ATP5PB and ATP5F1E and ATP5F1A and ATP5PF and ATP5MC1 and ATP5F1C and ATP5MG and ATP5PD and ATP5ME and MT-ATP6 and MT-ATP8 and ATP5MF and ATP5PO and ATP5MGL

2. CV MitoCore ATP synthase, EC 3.6.3.14, 3.6.3.10, 3.6.3.6, 7.1.2.2
   H2O [mitochondrion] + 2.7 Proton Motive Force [mitochondrion] + ATP [mitochondrion] + 1.28008e-06 Pseudo-metabolite of protein ENSG00000099624 [sMOMENT] + 1.28008e-06 Pseudo-metabolite of protein ENSG00000110955 [sMOMENT] + 1.28008e-06 Pseudo-metabolite of protein ENSG00000116459 [sMOMENT] + 1.28008e-06 Pseudo-metabolite of protein ENSG00000124172 [sMOMENT] + 1.28008e-06 Pseudo-metabolite of protein ENSG00000152234 [sMOMENT] + 1.28008e-06 Pseudo-metabolite of protein ENSG00000154723 [sMOMENT] + 1.28008e-06 Pseudo-metabolite of protein ENSG00000165629 [sMOMENT] + 1.28008e-06 Pseudo-metabolite of protein ENSG00000167283 [sMOMENT] + 1.28008e-06 Pseudo-metabolite of protein ENSG00000167863 [sMOMENT] + 1.28008e-06 Pseudo-metabolite of protein ENSG00000169020 [sMOMENT] + 1.28008e-06 Pseudo-metabolite of protein ENSG00000198899 [sMOMENT] + 1.28008e-06 Pseudo-metabolite of protein ENSG00000228253 [sMOMENT] + 1.28008e-06 Pseudo-metabolite of protein ENSG00000241468 [sMOMENT] + 1.28008e-06 Pseudo-metabolite of protein ENSG00000241837 [sMOMENT] + 0.000440661 prot_pool pseudometabolite for unmeasured proteins [autoPACMEN] -> H [mitochondrion] + 2.7 Proton Motive Force [cytosol] + ADP [mitochondrion] + Orthophosphate [mitochondrion] + arm reaction metabolite for splitting of CV_MitoCore [sMOMENT]
   Genes: ATP5F1D and ATP5F1B and ATP5PB and ATP5F1E and ATP5F1A and ATP5PF and ATP5MC1 and ATP5F1C and ATP5MG and ATP5PD and ATP5ME and MT-ATP6 and MT-ATP8 and ATP5MF and ATP5PO and ATP5MGL

3. CV MitoCore ATP synthase, EC 3.6.3.14, 3.6.3.10, 3.6.3.6, 7.1.2.2
   H [mitochondrion] + 2.7 Proton Motive Force [cytosol] + ADP [mitochondrion] + Orthophosphate [mitochondrion] + 3.23827e-07 Pseudo-metabolite of protein ENSG00000099624 [sMOMENT] + 3.23827e-07 Pseudo-metabolite of protein ENSG00000110955 [sMOMENT] + 3.23827e-07 Pseudo-metabolite of protein ENSG00000116459 [sMOMENT] + 3.23827e-07 Pseudo-metabolite of protein ENSG00000124172 [sMOMENT] + 3.23827e-07 Pseudo-metabolite of protein ENSG00000152234 [sMOMENT] + 3.23827e-07 Pseudo-metabolite of protein ENSG00000154723 [sMOMENT] + 3.23827e-07 Pseudo-metabolite of protein ENSG00000165629 [sMOMENT] + 3.23827e-07 Pseudo-metabolite of protein ENSG00000167283 [sMOMENT] + 3.23827e-07 Pseudo-metabolite of protein ENSG00000167863 [sMOMENT] + 3.23827e-07 Pseudo-metabolite of protein ENSG00000169020 [sMOMENT] + 3.23827e-07 Pseudo-metabolite of protein ENSG00000198899 [sMOMENT] + 3.23827e-07 Pseudo-metabolite of protein ENSG00000228253 [sMOMENT] + 3.23827e-07 Pseudo-metabolite of protein ENSG00000241468 [sMOMENT] + 3.23827e-07 Pseudo-metabolite of protein ENSG00000241837 [sMOMENT] + 0.000111592 prot_pool pseudometabolite for unmeasured proteins [autoPACMEN] -> H2O [mitochondrion] + 2.7 Proton Motive Force [mitochondrion] + ATP [mitochondrion] + arm reaction metabolite for splitting of CV_MitoCore forward [sMOMENT]
   Genes: ATP5F1D and ATP5F1B and ATP5PB and ATP5F1E and ATP5MC2 and ATP5F1A and ATP5PF and ATP5F1C and ATP5MG and ATP5PD and ATP5ME and MT-ATP6 and MT-ATP8 and ATP5MF and ATP5PO and ATP5MGL

4. CV MitoCore ATP synthase, EC 3.6.3.14, 3.6.3.10, 3.6.3.6, 7.1.2.2
   H2O [mitochondrion] + 2.7 Proton Motive Force [mitochondrion] + ATP [mitochondrion] + 1.28008e-06 Pseudo-metabolite of protein ENSG00000099624 [sMOMENT] + 1.28008e-06 Pseudo-metabolite of protein ENSG00000110955 [sMOMENT] + 1.28008e-06 Pseudo-metabolite of protein ENSG00000116459 [sMOMENT] + 1.28008e-06 Pseudo-metabolite of protein ENSG00000124172 [sMOMENT] + 1.28008e-06 Pseudo-metabolite of protein ENSG00000152234 [sMOMENT] + 1.28008e-06 Pseudo-metabolite of protein ENSG00000154723 [sMOMENT] + 1.28008e-06 Pseudo-metabolite of protein ENSG00000165629 [sMOMENT] + 1.28008e-06 Pseudo-metabolite of protein ENSG00000167283 [sMOMENT] + 1.28008e-06 Pseudo-metabolite of protein ENSG00000167863 [sMOMENT] + 1.28008e-06 Pseudo-metabolite of protein ENSG00000169020 [sMOMENT] + 1.28008e-06 Pseudo-metabolite of protein ENSG00000198899 [sMOMENT] + 1.28008e-06 Pseudo-metabolite of protein ENSG00000228253 [sMOMENT] + 1.28008e-06 Pseudo-metabolite of protein ENSG00000241468 [sMOMENT] + 1.28008e-06 Pseudo-metabolite of protein ENSG00000241837 [sMOMENT] + 0.000441121 prot_pool pseudometabolite for unmeasured proteins [autoPACMEN] -> H [mitochondrion] + 2.7 Proton Motive Force [cytosol] + ADP [mitochondrion] + Orthophosphate [mitochondrion] + arm reaction metabolite for splitting of CV_MitoCore [sMOMENT]
   Genes: ATP5F1D and ATP5F1B and ATP5PB and ATP5F1E and ATP5MC2 and ATP5F1A and ATP5PF and ATP5F1C and ATP5MG and ATP5PD and ATP5ME and MT-ATP6 and MT-ATP8 and ATP5MF and ATP5PO and ATP5MGL

5. CV MitoCore ATP synthase, EC 3.6.3.14, 3.6.3.10, 3.6.3.6, 7.1.2.2
   H [mitochondrion] + 2.7 Proton Motive Force [cytosol] + ADP [mitochondrion] + Orthophosphate [mitochondrion] + 3.23827e-07 Pseudo-metabolite of protein ENSG00000099624 [sMOMENT] + 3.23827e-07 Pseudo-metabolite of protein ENSG00000110955 [sMOMENT] + 3.23827e-07 Pseudo-metabolite of protein ENSG00000116459 [sMOMENT] + 3.23827e-07 Pseudo-metabolite of protein ENSG00000124172 [sMOMENT] + 3.23827e-07 Pseudo-metabolite of protein ENSG00000152234 [sMOMENT] + 3.23827e-07 Pseudo-metabolite of protein ENSG00000154723 [sMOMENT] + 3.23827e-07 Pseudo-metabolite of protein ENSG00000165629 [sMOMENT] + 3.23827e-07 Pseudo-metabolite of protein ENSG00000167283 [sMOMENT] + 3.23827e-07 Pseudo-metabolite of protein ENSG00000167863 [sMOMENT] + 3.23827e-07 Pseudo-metabolite of protein ENSG00000169020 [sMOMENT] + 3.23827e-07 Pseudo-metabolite of protein ENSG00000198899 [sMOMENT] + 3.23827e-07 Pseudo-metabolite of protein ENSG00000228253 [sMOMENT] + 3.23827e-07 Pseudo-metabolite of protein ENSG00000241468 [sMOMENT] + 3.23827e-07 Pseudo-metabolite of protein ENSG00000241837 [sMOMENT] + 0.00011161 prot_pool pseudometabolite for unmeasured proteins [autoPACMEN] -> H2O [mitochondrion] + 2.7 Proton Motive Force [mitochondrion] + ATP [mitochondrion] + arm reaction metabolite for splitting of CV_MitoCore forward [sMOMENT]
   Genes: ATP5F1D and ATP5F1B and ATP5PB and ATP5F1E and ATP5F1A and ATP5MC3 and ATP5PF and ATP5F1C and ATP5MG and ATP5PD and ATP5ME and MT-ATP6 and MT-ATP8 and ATP5MF and ATP5PO and ATP5MGL

6. CV MitoCore ATP synthase, EC 3.6.3.14, 3.6.3.10, 3.6.3.6, 7.1.2.2
   H2O [mitochondrion] + 2.7 Proton Motive Force [mitochondrion] + ATP [mitochondrion] + 1.28008e-06 Pseudo-metabolite of protein ENSG00000099624 [sMOMENT] + 1.28008e-06 Pseudo-metabolite of protein ENSG00000110955 [sMOMENT] + 1.28008e-06 Pseudo-metabolite of protein ENSG00000116459 [sMOMENT] + 1.28008e-06 Pseudo-metabolite of protein ENSG00000124172 [sMOMENT] + 1.28008e-06 Pseudo-metabolite of protein ENSG00000152234 [sMOMENT] + 1.28008e-06 Pseudo-metabolite of protein ENSG00000154723 [sMOMENT] + 1.28008e-06 Pseudo-metabolite of protein ENSG00000165629 [sMOMENT] + 1.28008e-06 Pseudo-metabolite of protein ENSG00000167283 [sMOMENT] + 1.28008e-06 Pseudo-metabolite of protein ENSG00000167863 [sMOMENT] + 1.28008e-06 Pseudo-metabolite of protein ENSG00000169020 [sMOMENT] + 1.28008e-06 Pseudo-metabolite of protein ENSG00000198899 [sMOMENT] + 1.28008e-06 Pseudo-metabolite of protein ENSG00000228253 [sMOMENT] + 1.28008e-06 Pseudo-metabolite of protein ENSG00000241468 [sMOMENT] + 1.28008e-06 Pseudo-metabolite of protein ENSG00000241837 [sMOMENT] + 0.000441193 prot_pool pseudometabolite for unmeasured proteins [autoPACMEN] -> H [mitochondrion] + 2.7 Proton Motive Force [cytosol] + ADP [mitochondrion] + Orthophosphate [mitochondrion] + arm reaction metabolite for splitting of CV_MitoCore [sMOMENT]
   Genes: ATP5F1D and ATP5F1B and ATP5PB and ATP5F1E and ATP5F1A and ATP5MC3 and ATP5PF and ATP5F1C and ATP5MG and ATP5PD and ATP5ME and MT-ATP6 and MT-ATP8 and ATP5MF and ATP5PO and ATP5MGL

7. CV MitoCore ATP synthase, EC 3.6.3.14, 3.6.3.10, 3.6.3.6, 7.1.2.2
   H [mitochondrion] + 2.7 Proton Motive Force [cytosol] + ADP [mitochondrion] + Orthophosphate [mitochondrion] + 3.23827e-07 Pseudo-metabolite of protein ENSG00000099624 [sMOMENT] + 3.23827e-07 Pseudo-metabolite of protein ENSG00000110955 [sMOMENT] + 3.23827e-07 Pseudo-metabolite of protein ENSG00000116459 [sMOMENT] + 3.23827e-07 Pseudo-metabolite of protein ENSG00000124172 [sMOMENT] + 3.23827e-07 Pseudo-metabolite of protein ENSG00000152234 [sMOMENT] + 3.23827e-07 Pseudo-metabolite of protein ENSG00000154723 [sMOMENT] + 3.23827e-07 Pseudo-metabolite of protein ENSG00000156411 [sMOMENT] + 3.23827e-07 Pseudo-metabolite of protein ENSG00000165629 [sMOMENT] + 3.23827e-07 Pseudo-metabolite of protein ENSG00000167283 [sMOMENT] + 3.23827e-07 Pseudo-metabolite of protein ENSG00000167863 [sMOMENT] + 3.23827e-07 Pseudo-metabolite of protein ENSG00000169020 [sMOMENT] + 3.23827e-07 Pseudo-metabolite of protein ENSG00000173915 [sMOMENT] + 3.23827e-07 Pseudo-metabolite of protein ENSG00000198899 [sMOMENT] + 3.23827e-07 Pseudo-metabolite of protein ENSG00000228253 [sMOMENT] + 3.23827e-07 Pseudo-metabolite of protein ENSG00000241468 [sMOMENT] + 3.23827e-07 Pseudo-metabolite of protein ENSG00000241837 [sMOMENT] + 0.000127103 prot_pool pseudometabolite for unmeasured proteins [autoPACMEN] -> H2O [mitochondrion] + 2.7 Proton Motive Force [mitochondrion] + ATP [mitochondrion] + arm reaction metabolite for splitting of CV_MitoCore forward [sMOMENT]
   Genes: ATP5F1D and ATP5F1B and ATP5PB and ATP5F1E and ATP5MC2 and ATP5F1A and ATP5MC3 and ATP5PF and ATP5MJ and ATP5MC1 and ATP5F1C and ATP5MG and ATP5PD and ATP5ME and ATP5MK and ENSG00000180389 and MT-ATP6 and MT-ATP8 and ATP5MF and ATP5PO and ATP5MGL

8. CV MitoCore ATP synthase, EC 3.6.3.14, 3.6.3.10, 3.6.3.6, 7.1.2.2
   H2O [mitochondrion] + 2.7 Proton Motive Force [mitochondrion] + ATP [mitochondrion] + 1.28008e-06 Pseudo-metabolite of protein ENSG00000099624 [sMOMENT] + 1.28008e-06 Pseudo-metabolite of protein ENSG00000110955 [sMOMENT] + 1.28008e-06 Pseudo-metabolite of protein ENSG00000116459 [sMOMENT] + 1.28008e-06 Pseudo-metabolite of protein ENSG00000124172 [sMOMENT] + 1.28008e-06 Pseudo-metabolite of protein ENSG00000152234 [sMOMENT] + 1.28008e-06 Pseudo-metabolite of protein ENSG00000154723 [sMOMENT] + 1.28008e-06 Pseudo-metabolite of protein ENSG00000156411 [sMOMENT] + 1.28008e-06 Pseudo-metabolite of protein ENSG00000165629 [sMOMENT] + 1.28008e-06 Pseudo-metabolite of protein ENSG00000167283 [sMOMENT] + 1.28008e-06 Pseudo-metabolite of protein ENSG00000167863 [sMOMENT] + 1.28008e-06 Pseudo-metabolite of protein ENSG00000169020 [sMOMENT] + 1.28008e-06 Pseudo-metabolite of protein ENSG00000173915 [sMOMENT] + 1.28008e-06 Pseudo-metabolite of protein ENSG00000198899 [sMOMENT] + 1.28008e-06 Pseudo-metabolite of protein ENSG00000228253 [sMOMENT] + 1.28008e-06 Pseudo-metabolite of protein ENSG00000241468 [sMOMENT] + 1.28008e-06 Pseudo-metabolite of protein ENSG00000241837 [sMOMENT] + 0.000502433 prot_pool pseudometabolite for unmeasured proteins [autoPACMEN] -> H [mitochondrion] + 2.7 Proton Motive Force [cytosol] + ADP [mitochondrion] + Orthophosphate [mitochondrion] + arm reaction metabolite for splitting of CV_MitoCore [sMOMENT]
   Genes: ATP5F1D and ATP5F1B and ATP5PB and ATP5F1E and ATP5MC2 and ATP5F1A and ATP5MC3 and ATP5PF and ATP5MJ and ATP5MC1 and ATP5F1C and ATP5MG and ATP5PD and ATP5ME and ATP5MK and ENSG00000180389 and MT-ATP6 and MT-ATP8 and ATP5MF and ATP5PO and ATP5MGL

Genes: ATP5F1D, ATP5F1B, ATP5PB, ATP5F1E, ATP5F1A, ATP5PF, ATP5MC1, ATP5F1C, ATP5MG, ATP5PD, ATP5ME, MT-ATP6, MT-ATP8, ATP5MF, ATP5PO, ATP5MGL, ATP5MC2, ATP5MC3, ATP5MJ, ATP5MK, ENSG00000180389